Alanine, aspartate and glutamate metabolism - Staphylococcus aureus subsp. aureus VC40
KEGG pathway suv00250
Organism: Staphylococcus aureus subsp. aureus VC40 (Prokaryotes > Bacteria > Bacilli > Staphylococcus)
Derived from the reference map by orthology, which does not show that the pathway is active here.
Class: Metabolism > Amino acid metabolism

Reactions:
  4-Aminobutanoate <=> Succinate semialdehyde. 4-Aminobutanoate + 2-Oxoglutarate <=> Succinate semialdehyde + L-Glutamate (R01648, EC 2.6.1.19). Catalysed by 4-aminobutyrate aminotransferase: SAVC_11890.
  L-Glutamate <=> Ammonia + 2-Oxoglutarate. L-Glutamate + NAD+ + H2O <=> 2-Oxoglutarate + Ammonia + NADH + H+ (R00243, EC 1.4.1.2). Catalysed by glutamate dehydrogenase: SAVC_03965.
  L-Glutamate <=> Ammonia + 2-Oxoglutarate. L-Glutamate + NADP+ + H2O <=> 2-Oxoglutarate + Ammonia + NADPH + H+ (R00248, EC 1.4.1.13). Catalysed by glutamate synthase (NADPH) large chain: SAVC_01945; glutamate synthase (NADPH) small chain: gltD (SAVC_01950).
  L-Glutamine + 2-Oxoglutarate => L-Glutamate. 2 L-Glutamate + NADP+ <=> L-Glutamine + 2-Oxoglutarate + NADPH + H+ (R00114, EC 1.4.1.13). Catalysed by glutamate synthase (NADPH) large chain: SAVC_01945; glutamate synthase (NADPH) small chain: gltD.
  L-Glutamate => L-Glutamine. ATP + L-Glutamate + Ammonia <=> ADP + Orthophosphate + L-Glutamine (R00253, EC 6.3.1.2). Catalysed by glutamine synthetase: SAVC_05740.
  L-Glutamine => Ammonia + L-Glutamate. L-Glutamine + H2O <=> L-Glutamate + Ammonia (R00256, EC 3.5.1.2, 6.3.5.5). Catalysed by carbamoyl-phosphate synthase large subunit: carB (SAVC_05180); carbamoyl-phosphate synthase small subunit: SAVC_05175; phosphoribosylformylglycinamidine synthase subunit PurQ / glutaminase: SAVC_04505.
  L-Glutamine => Carbamoyl phosphate. 2 ATP + L-Glutamine + HCO3- + H2O <=> 2 ADP + Orthophosphate + L-Glutamate + Carbamoyl phosphate (R00575, EC 6.3.5.5). Catalysed by carbamoyl-phosphate synthase large subunit: carB; carbamoyl-phosphate synthase small subunit: SAVC_05175.
  2-Oxoglutaramate => 2-Oxoglutarate. 2-Oxoglutaramate + H2O <=> 2-Oxoglutarate + Ammonia (R00269, EC 3.5.1.3). Catalysed by omega-amidase: SAVC_09050.
  L-Glutamine => D-Glucosamine 6-phosphate. L-Glutamine + D-Fructose 6-phosphate <=> L-Glutamate + D-Glucosamine 6-phosphate (R00768, EC 2.6.1.16). Catalysed by glutamine---fructose-6-phosphate transaminase (isomerizing): SAVC_09640.
  L-Glutamine => 5-Phosphoribosylamine. 5-Phosphoribosylamine + Diphosphate + L-Glutamate <=> L-Glutamine + 5-Phospho-alpha-D-ribose 1-diphosphate + H2O (R01072, EC 2.4.2.14). Catalysed by amidophosphoribosyltransferase: SAVC_04515.
  (S)-1-Pyrroline-5-carboxylate <=> L-Glutamate. (S)-1-Pyrroline-5-carboxylate + NAD+ + 2 H2O <=> L-Glutamate + NADH + H+ (R00707, EC 1.2.1.88). Catalysed by 1-pyrroline-5-carboxylate dehydrogenase: SAVC_11650.
  (S)-1-Pyrroline-5-carboxylate <=> L-Glutamate. (S)-1-Pyrroline-5-carboxylate + NADP+ + 2 H2O <=> L-Glutamate + NADPH + H+ (R00708, EC 1.2.1.88). Catalysed by 1-pyrroline-5-carboxylate dehydrogenase: SAVC_11650.
  Pyruvate => L-Alanine. L-Alanine + NAD+ + H2O <=> Pyruvate + Ammonia + NADH + H+ (R00396, EC 1.4.1.1). Catalysed by alanine dehydrogenase: SAVC_06450, SAVC_07755.
  2-Oxosuccinamate => Oxaloacetate. 2-Oxosuccinamate + H2O <=> Oxaloacetate + Ammonia (R00348, EC 3.5.1.3). Catalysed by omega-amidase: SAVC_09050.
  L-Asparagine => L-Aspartate. L-Asparagine + H2O <=> L-Aspartate + Ammonia (R00485, EC 3.5.1.1). Catalysed by L-asparaginase: SAVC_06640.
  L-Aspartate => N6-(1,2-Dicarboxyethyl)-AMP. GTP + IMP + L-Aspartate <=> GDP + Orthophosphate + N6-(1,2-Dicarboxyethyl)-AMP (R01135, EC 6.3.4.4). Catalysed by adenylosuccinate synthase: SAVC_00085.
  N6-(1,2-Dicarboxyethyl)-AMP => Fumarate. N6-(1,2-Dicarboxyethyl)-AMP <=> Fumarate + AMP (R01083, EC 4.3.2.2). Catalysed by adenylosuccinate lyase: SAVC_08800.
  L-Aspartate => N-Carbamoyl-L-aspartate. Carbamoyl phosphate + L-Aspartate <=> Orthophosphate + N-Carbamoyl-L-aspartate (R01397, EC 2.1.3.2). Catalysed by aspartate carbamoyltransferase catalytic subunit: pyrB (SAVC_05165).
  L-Aspartate => N-(L-Arginino)succinate. ATP + L-Citrulline + L-Aspartate <=> AMP + Diphosphate + N-(L-Arginino)succinate (R01954, EC 6.3.4.5). Catalysed by argininosuccinate synthase: SAVC_03980.
  N-(L-Arginino)succinate => Fumarate. N-(L-Arginino)succinate <=> Fumarate + L-Arginine (R01086, EC 4.3.2.1). Catalysed by argininosuccinate lyase: SAVC_03975.
